Exchange/demand reaction in an organism or community that the file does not name
Subsystem of E. coli iJR904 (bioasp/meneco-pp), a genome-scale metabolic model of an organism or community that the file does not name. It holds 88 reactions.
The model file names no subsystems; reactions are grouped by the subsystem or pathway that their identifiers have in BiGG, VMH, KEGG or MetaCyc, so a group may be only a fragment of its pathway.

Boundary reactions, cytosol, leaves the system: S-Adenosyl-4-methylthio-2-oxobutanoate.

Boundary reactions, extraorganism, both ways: 2-Dehydro-3-deoxy-D-gluconate; Acetate; N-Acetyl-D-galactosamine; N-Acetyl-D-glucosamine; N-Acetyl-D-mannosamine; N-Acetylneuraminate; Adenine; Adenosylcobalamin; 2-Oxoglutarate; Allantoin; AMP C10H12N5O7P; Arbutin C12H16O7; Arsenite; Biotin; Calcium; Cobinamide; Cadmium; Chloride; CMP C9H12N3O8P; CO2; L-Carnitine; Copper; Cyanate; Cytidine; Deoxycytidine; Deoxyguanosine; Dimethyl sulfide; DTMP C10H13N2O8P; Deoxyuridine; Ethanesulfonate; Ethanol; Formaldehyde; Iron (Fe3+); Ferrichrome; D-Fructose; Fumarate; D-Glucose 6-phosphate; D-Galacturonate; D-Gluconate; D-Glucarate; Glycine betaine; Glycerol; Glycerol 3-phosphate; Glycolate C2H3O3; Guanine; Hydrogen; H2O; Hydrogen peroxide; Hydrogen sulfide; Mercury charged 2 Hg; Hypoxanthine; Indole; Lactose C12H22O11; Maltose C12H22O11; Maltohexaose; Maltotriose C18H32O16; D-Mannose; D-Mannose 6-phosphate; Melibiose C12H22O11; Manganese; D-Mannitol; Molybdate; Nitrous oxide; Nicotinate; Ammonium; NMN C11H14N2O8P; Nitric oxide; Nitrite; Nitrate; O2; Orotate C5H3N2O4; Phenethylamine; Propionate (n-C3:0); Phosphonate; Putrescine; Pyridoxamine; Pyridoxal; Selenate; Shikimate; Spermidine; Sulfoacetate; Taurine C2H7NO3S; Thiamin; Thymine C5H6N2O2; Thymidine C10H14N2O5; Tetradecanoate (n-C14:0); Tyramine.